One subsystem of Genome-scale model of Yarrowia lipolytica W29 (yhong075-sketch/iyali26_gem), a genome-scale metabolic model of Yarrowia lipolytica: 16 reactions and 6 genes.

- H2O + Octanoyl -> H+_p+1 + octanoate + ACP in the cytoplasm. fatty acyl ACP hydrolase (EC 1.1.1.100, 1.3.1.9, 2.3.1.38, 2.3.1.39, 2.3.1.41, 2.3.1.86, 3.1.2.14, 4.2.1.59), encoded by COBRAProtein878 and YALI1_B25427g.
- H2O + Myristoyl <-> H+_p+1 + myristate + ACP in the cytoplasm. fatty acyl ACP hydrolase (EC 1.1.1.100, 1.3.1.9, 2.3.1.38, 2.3.1.39, 2.3.1.41, 2.3.1.86, 3.1.2.14, 4.2.1.59), encoded by COBRAProtein878 and YALI1_B25427g.
- H2O + cis tetradec 7 enoyl acyl carrier protein n <-> H+_p+1 + ACP + myristoleate in the cytoplasm. fatty acyl ACP hydrolase (EC 1.1.1.100, 1.3.1.9, 2.3.1.38, 2.3.1.39, 2.3.1.41, 2.3.1.86, 3.1.2.14, 4.2.1.59), encoded by COBRAProtein878 and YALI1_B25427g.
- H2O + Palmitoyl <-> H+_p+1 + palmitate + ACP in the cytoplasm. fatty acyl ACP hydrolase (EC 1.1.1.100, 1.3.1.9, 2.3.1.38, 2.3.1.39, 2.3.1.41, 2.3.1.86, 3.1.2.14, 4.2.1.59), encoded by COBRAProtein878 and YALI1_B25427g.
- H2O + cis hexadec 9 enoyl acyl carrier protein n <-> H+_p+1 + palmitoleate + ACP in the cytoplasm. fatty acyl ACP hydrolase (EC 1.1.1.100, 1.3.1.9, 2.3.1.38, 2.3.1.39, 2.3.1.41, 2.3.1.86, 3.1.2.14, 4.2.1.59), encoded by COBRAProtein878 and YALI1_B25427g.
- H2O + Octadecanoyl <-> H+_p+1 + stearate + ACP in the cytoplasm. fatty acyl ACP hydrolase (EC 1.1.1.100, 1.3.1.9, 2.3.1.38, 2.3.1.39, 2.3.1.41, 2.3.1.86, 3.1.2.14, 4.2.1.59), encoded by COBRAProtein878 and YALI1_B25427g.
- H2O + cis octadec 11 enoyl acyl carrier protein <-> H+_p+1 + oleate + ACP in the cytoplasm. fatty acyl ACP hydrolase (EC 1.1.1.100, 1.3.1.9, 2.3.1.38, 2.3.1.39, 2.3.1.41, 2.3.1.86, 3.1.2.14, 4.2.1.59), encoded by COBRAProtein878 and YALI1_B25427g.
- H2O + Octadecynoyl <-> H+_p+1 + ACP + octadecadienoate in the cytoplasm. fatty acyl ACP hydrolase (EC 1.1.1.100, 1.3.1.9, 2.3.1.38, 2.3.1.39, 2.3.1.41, 2.3.1.86, 3.1.2.14, 4.2.1.59), encoded by COBRAProtein878 and YALI1_B25427g.
- 3 H+_p+1 + 2 NADPH + carboxyacetyl-ACP + octanoyl-ACP -> H2O + CO2 + 2 NADP(+)_C21H28N7O17P3 + ACP1 + Decanoyl in the mitochondria. fatty acyl ACP synthase n C100ACP mitochondrial, encoded by YALI1_D18037g and YALI1_D32594g and YALI1_F38317g and YALI1_C27933g.
- 3 H+_p+1 + 2 NADPH + carboxyacetyl-ACP + Decanoyl -> H2O + CO2 + 2 NADP(+)_C21H28N7O17P3 + ACP1 + Dodecanoyl in the mitochondria. fatty acyl ACP synthase n C120ACP mitochondrial, encoded by YALI1_D18037g and YALI1_D32594g and YALI1_F38317g and YALI1_C27933g.
- 3 H+_p+1 + 2 NADPH + carboxyacetyl-ACP + Dodecanoyl -> H2O + CO2 + 2 NADP(+)_C21H28N7O17P3 + ACP1 + Myristoyl in the mitochondria. fatty acyl ACP synthase n C140ACP mitochondrial, encoded by YALI1_D18037g and YALI1_D32594g and YALI1_F38317g and YALI1_C27933g.
- 3 H+_p+1 + 2 NADPH + carboxyacetyl-ACP + Myristoyl -> H2O + CO2 + 2 NADP(+)_C21H28N7O17P3 + ACP1 + Palmitoyl in the mitochondria. fatty acyl ACP synthase n C160ACP mitochondrial, encoded by YALI1_D18037g and YALI1_D32594g and YALI1_F38317g and YALI1_C27933g.
- 4 H+_p+1 + oxygen + 3 NADPH + carboxyacetyl-ACP + Myristoyl -> 3 H2O + CO2 + 3 NADP(+)_C21H28N7O17P3 + ACP1 + cis hexadec 9 enoyl acyl carrier protein n in the mitochondria. fatty acyl ACP synthase n C161ACP mitochondrial, encoded by YALI1_D18037g and YALI1_D32594g and YALI1_F38317g and YALI1_C27933g.
- 4 H+_p+1 + oxygen + 3 NADPH + carboxyacetyl-ACP + Dodecanoyl -> 3 H2O + CO2 + 3 NADP(+)_C21H28N7O17P3 + ACP1 + cis tetradec 7 enoyl acyl carrier protein n in the mitochondria. fatty acyl ACP synthase n C141ACP mitochondrial, encoded by YALI1_D18037g and YALI1_D32594g and YALI1_F38317g and YALI1_C27933g.
- H2O + Decanoyl -> H+_p+1 + decanoate + ACP in the cytoplasm. fatty acyl ACP hydrolase (EC 1.1.1.100, 1.3.1.9, 2.3.1.38, 2.3.1.39, 2.3.1.41, 2.3.1.86, 3.1.2.14, 4.2.1.59), encoded by COBRAProtein878 and YALI1_B25427g.
- H2O + Dodecanoyl -> H+_p+1 + laurate + ACP in the cytoplasm. fatty acyl ACP hydrolase (EC 1.1.1.100, 1.3.1.9, 2.3.1.38, 2.3.1.39, 2.3.1.41, 2.3.1.86, 3.1.2.14, 4.2.1.59), encoded by COBRAProtein878 and YALI1_B25427g.

Genes: COBRAProtein878, YALI1_B25427g, YALI1_D18037g, YALI1_D32594g, YALI1_F38317g, YALI1_C27933g

Subsystem: Fatty Acid Biosynthesis